One subsystem of Model Exported from COBRA Toolbox (emilpaulitz/PCM), a genome-scale metabolic model of Arabidopsis thaliana: 3 reactions and 1 gene.

1. 5'-Deoxyadenosine phosphorylase
   Orthophosphate + 2 H+, proton + 5'-Deoxyadenosine => Adenine + 5-Deoxyribose-1-phosphate  (chloroplast)
   Genes: AT5G53850

2. D-5-Deoxyribose 1-phosphate isomerase
   5-Deoxyribose-1-phosphate => 5-Deoxy-D-ribulose 1-phosphate  (chloroplast)
   Genes: AT5G53850

3. 5-deoxy-D-ribulose 1-phosphate acetaldehyde-lyase (glycerone-phosphate-forming), EC 4.1.2.62
   5-Deoxy-D-ribulose 1-phosphate <=> 2 H+, proton + Dihydroxyacetone phosphate + Acetaldehyde  (chloroplast)
   Genes: AT5G53850

Subsystem: 5'-Deoxyadenosine salvage